Glycerolipid metabolism in Zymomonas mobilis subsp. mobilis (strain ATCC 31821 / ZM4 / CP4)
Subsystem of Path2Models BMID000000141262, a genome-scale metabolic model of Zymomonas mobilis subsp. mobilis (strain ATCC 31821 / ZM4 / CP4). It holds 3 reactions and 4 genes.
The model assigns no subsystems; reactions are grouped by the KEGG pathway of their KEGG reaction, so a group may be only a fragment of its pathway. Arrows are two-way because the pipeline did not curate directions.

- H(+) + 3-phospho-D-glycerate + ADP <=> D-glycerate + ATP in the intracellular. ATP:(R)-glycerate 3-phosphotransferase (EC 2.7.1.31), encoded by ZMO0059.
- a 1,2-diacylglycerol-3-phosphate + CoA <=> 1-acyl-sn-glycerol 3-phosphate + acyl-CoA in the intracellular. acyl-CoA:1-acyl-sn-glycerol-3-phosphate 2-O-acyltransferase (EC 2.3.1.51), encoded by ZMO0419.
- CoA + 1-acyl-sn-glycerol 3-phosphate <=> acyl-CoA + sn-glycerol 3-phosphate(2-) in the intracellular. acyl-CoA:sn-glycerol-3-phosphate 1-O-acyltransferase (EC 2.3.1.15), encoded by ZMO1195 or ZMO1900.

Genes: ZMO0059, ZMO0419, ZMO1195, ZMO1900